One subsystem of fwgem Ectocarpus sp6 SP, a genome-scale metabolic model of Ectocarpus: 5 reactions and 15 genes.

- a [procollagen]-L-proline + 2-oxoglutarate + dioxygen → a [procollagen] trans 4-hyroxy-L-proline + succinate + CO2 in the cytosol. collagen proline hydroxylase, encoded by (Ecto_sp6_S_contig21_6615_1) or (Ecto_sp6_S_contig6_14538_1) or (Ecto_sp6_S_contig49_13011_1) or (Ecto_sp6_S_contig31_9385_1) or (Ecto_sp6_S_contig45_12515_1) or (Ecto_sp6_S_contig7_16106_1) or (Ecto_sp6_S_contig86_17727_1) or (Ecto_sp6_S_contig71_16298_1) or (Ecto_sp6_S_contig203_6390_1) or (Ecto_sp6_S_contig144_3780_1 and Ecto_sp6_S_contig144_3782_1).
- a [procollagen]-L-lysine + dioxygen + 2-oxoglutarate → succinate + a [procollagen]-(5R)-5-hydroxy-L-lysine + CO2 in the cytosol. L-lysine-[procollagen],2-oxoglutarate:oxygen oxidoreductase (5-hydroxylating), encoded by Ecto_sp6_S_contig21_6554_1.
- UDP-α-D-galactose + a [procollagen]-(5R)-5-hydroxy-L-lysine → a [procollagen]-(5R)-5-O-(β-D-galactosyloxy)-L-lysine + H+ + UDP in the cytosol. UDP galactose-collagen galactosyltransferase, encoded by (Ecto_sp6_S_contig110_1487_1) or (Ecto_sp6_S_contig21_6554_1) or (Ecto_sp6_S_contig110_1487_1 and Ecto_sp6_S_contig110_1488_1) or (Ecto_sp6_S_contig110_1488_1).
- UDP-α-D-glucose + a [procollagen]-(5R)-5-O-(β-D-galactosyloxy)-L-lysine → a [procollagen]-(5R)-5-O-[α-D-glucosyl-(1→2)-β-D-galactosyl]-5-hydroxy-L-lysine + UDP + H+ in the cytosol. UDP-glucose-collagenglucosyltransferase, encoded by Ecto_sp6_S_contig21_6554_1.
- a [procollagen]-(5R)-5-O-[α-D-glucosyl-(1→2)-β-D-galactosyl]-5-hydroxy-L-lysine + H2O → a [procollagen]-(5R)-5-O-(β-D-galactosyloxy)-L-lysine + D-glucopyranose in the cytosol. 2-O-alpha-D-glucopyranosyl-5-O-alpha-D-galactopyranosylhydroxy-L-lysine glucohydrolase, encoded by Ecto_sp6_S_contig7_15894_1.

Genes: Ecto_sp6_S_contig21_6615_1, Ecto_sp6_S_contig6_14538_1, Ecto_sp6_S_contig49_13011_1, Ecto_sp6_S_contig31_9385_1, Ecto_sp6_S_contig45_12515_1, Ecto_sp6_S_contig7_16106_1, Ecto_sp6_S_contig86_17727_1, Ecto_sp6_S_contig71_16298_1, Ecto_sp6_S_contig203_6390_1, Ecto_sp6_S_contig144_3780_1, Ecto_sp6_S_contig144_3782_1, Ecto_sp6_S_contig7_15894_1, Ecto_sp6_S_contig110_1487_1, Ecto_sp6_S_contig21_6554_1, Ecto_sp6_S_contig110_1488_1

Subsystem: procollagen hydroxylation and glycosylation